A KEGG organism pathway
Organism: Bacillus sp. WP8 (Prokaryotes > Bacteria > Bacilli > Bacillus) (part 2 of 3)
The steps and any description are KEGG's general ones. This genome's genes are matched to them by orthology.

Reaction sequence 16:
Step 8: Coproporphyrinogen III <=> Protoporphyrinogen IX. Coproporphyrinogen III + 2 S-Adenosyl-L-methionine <=> Protoporphyrinogen IX + 2 CO2 + 2 L-Methionine + 2 5'-Deoxyadenosine (R06895, EC 1.3.98.3). Catalysed by oxygen-independent coproporphyrinogen III oxidase: QR42_04845, QR42_11520.
Step 9: Protoporphyrinogen IX <=> Protoporphyrin. Protoporphyrinogen IX + 3 Oxygen <=> Protoporphyrin + 3 Hydrogen peroxide (R03222, EC 1.3.3.4). Catalysed by protoporphyrinogen/coproporphyrinogen III oxidase: QR42_05005.
Step 10: Protoporphyrin <=> Heme. Protoporphyrin + Fe2+ <=> Heme + 2 H+ (R00310, EC 4.98.1.1). Catalysed by protoporphyrin/coproporphyrin ferrochelatase: QR42_05000.

Reaction sequence 17 (genes listed for only part of it):
Step 1: L-Aspartate <=> 4-Phospho-L-aspartate. Reaction R00480 (QR42_02145, QR42_08115, QR42_12645), as in step 1 of reaction sequence 7.
Step 2: 4-Phospho-L-aspartate <=> L-Aspartate 4-semialdehyde. Reaction R02291 (QR42_08110), as in step 2 of reaction sequence 7.
Step 3: L-Aspartate 4-semialdehyde <=> (2S,4S)-4-Hydroxy-2,3,4,5-tetrahydrodipicolinate. L-Aspartate 4-semialdehyde + Pyruvate <=> (2S,4S)-4-Hydroxy-2,3,4,5-tetrahydrodipicolinate + H2O (R10147, EC 4.3.3.7). Catalysed by 4-hydroxy-tetrahydrodipicolinate synthase: QR42_01810, QR42_08120.
Step 4: (2S,4S)-4-Hydroxy-2,3,4,5-tetrahydrodipicolinate <=> 2,3,4,5-Tetrahydrodipicolinate. 2,3,4,5-Tetrahydrodipicolinate + NAD+ + H2O <=> (2S,4S)-4-Hydroxy-2,3,4,5-tetrahydrodipicolinate + NADH + H+ (R04198, EC 1.17.1.8). Catalysed by 4-hydroxy-tetrahydrodipicolinate reductase: QR42_10040. Alternatively: 2,3,4,5-Tetrahydrodipicolinate + NADP+ + H2O <=> (2S,4S)-4-Hydroxy-2,3,4,5-tetrahydrodipicolinate + NADPH + H+ (R04199, EC 1.17.1.8). Catalysed by 4-hydroxy-tetrahydrodipicolinate reductase: QR42_10040.
Step 5: 2,3,4,5-Tetrahydrodipicolinate <=> LL-2,6-Diaminoheptanedioate. Reaction R07613. No gene is listed for this step.
Step 6: LL-2,6-Diaminoheptanedioate <=> meso-2,6-Diaminoheptanedioate (R02735, EC 5.1.1.7). Catalysed by diaminopimelate epimerase: QR42_14580.
Step 7: meso-2,6-Diaminoheptanedioate <=> L-Lysine. meso-2,6-Diaminoheptanedioate <=> L-Lysine + CO2 (R00451, EC 4.1.1.20). Catalysed by diaminopimelate decarboxylase: QR42_10465.

Reaction sequence 18:
Step 1: Chorismate <=> Anthranilate. Chorismate + Ammonia <=> Anthranilate + Pyruvate + H2O (R00985, EC 4.1.3.27). Catalysed by anthranilate synthase component I: QR42_10135. Alternatively: Chorismate + L-Glutamine <=> Anthranilate + Pyruvate + L-Glutamate (R00986, EC 4.1.3.27). Catalysed by anthranilate synthase component I: QR42_10135.
Step 2: Anthranilate <=> N-(5-Phospho-D-ribosyl)anthranilate. N-(5-Phospho-D-ribosyl)anthranilate + Diphosphate <=> Anthranilate + 5-Phospho-alpha-D-ribose 1-diphosphate (R01073, EC 2.4.2.18). Catalysed by anthranilate phosphoribosyltransferase: trpD (QR42_10130).
Step 3: N-(5-Phospho-D-ribosyl)anthranilate <=> 1-(2-Carboxyphenylamino)-1-deoxy-D-ribulose 5-phosphate (R03509, EC 5.3.1.24). Catalysed by phosphoribosylanthranilate isomerase: QR42_10120.
Step 4: 1-(2-Carboxyphenylamino)-1-deoxy-D-ribulose 5-phosphate <=> Indoleglycerol phosphate. 1-(2-Carboxyphenylamino)-1-deoxy-D-ribulose 5-phosphate <=> Indoleglycerol phosphate + CO2 + H2O (R03508, EC 4.1.1.48). Catalysed by indole-3-glycerol phosphate synthase: QR42_10125.
Step 5: Indoleglycerol phosphate <=> L-Tryptophan. L-Serine + Indoleglycerol phosphate <=> L-Tryptophan + D-Glyceraldehyde 3-phosphate + H2O (R02722, EC 4.2.1.20). Catalysed by tryptophan synthase alpha chain: QR42_10110; tryptophan synthase beta chain: QR42_10115.

Reaction sequence 19 (genes listed for only part of it):
Step 1: Ammonia <=> L-Glutamine. ATP + L-Glutamate + Ammonia <=> ADP + Orthophosphate + L-Glutamine (R00253, EC 6.3.1.2). Catalysed by glutamine synthetase: QR42_08405.
Step 2: L-Glutamine <=> Carbamoyl phosphate. 2 ATP + L-Glutamine + HCO3- + H2O <=> 2 ADP + Orthophosphate + L-Glutamate + Carbamoyl phosphate (R00575, EC 6.3.5.5). Catalysed by carbamoyl-phosphate synthase large subunit: QR42_05425, QR42_07415; carbamoyl-phosphate synthase small subunit: QR42_05420, QR42_07410.
Step 3: Carbamoyl phosphate <=> L-Citrulline. Carbamoyl phosphate + L-Ornithine <=> Orthophosphate + L-Citrulline (R01398, EC 2.1.3.3). Catalysed by ornithine carbamoyltransferase: QR42_05430.
Step 4: L-Citrulline <=> N-(L-Arginino)succinate. ATP + L-Citrulline + L-Aspartate <=> AMP + Diphosphate + N-(L-Arginino)succinate (R01954, EC 6.3.4.5). Catalysed by argininosuccinate synthase: QR42_12995.
Step 5: N-(L-Arginino)succinate <=> L-Arginine. N-(L-Arginino)succinate <=> Fumarate + L-Arginine (R01086, EC 4.3.2.1). Catalysed by argininosuccinate lyase: QR42_12990.
Step 6: L-Arginine <=> CO2 + Ammonia. Reaction R13308. No gene is listed for this step.

Reaction sequence 20 (genes listed for only part of it):
Step 1: Acetyl-CoA + Oxaloacetate <=> Citrate. Citrate + CoA <=> Acetyl-CoA + H2O + Oxaloacetate (R00351, EC 2.3.3.1, 2.3.3.5). Catalysed by citrate synthase: QR42_09405; 2-methylcitrate synthase: QR42_12895.
Step 2: Citrate <=> cis-Aconitate. Citrate <=> cis-Aconitate + H2O (R01325, EC 4.2.1.3). Catalysed by aconitate hydratase A / 2-methylisocitrate dehydratase: QR42_08690.
Step 3: cis-Aconitate <=> Isocitrate. Isocitrate <=> cis-Aconitate + H2O (R01900, EC 4.2.1.3). Catalysed by aconitate hydratase A / 2-methylisocitrate dehydratase: QR42_08690.
Step 4: Isocitrate <=> Glyoxylate. Reaction R00479. No gene is listed for this step.
Step 5: Acetyl-CoA + Glyoxylate => (S)-Malate. Reaction R00472 or R00473 then R10612. No gene is listed for this step.
Step 6: (S)-Malate <=> Oxaloacetate. (S)-Malate + NAD+ <=> Oxaloacetate + NADH + H+ (R00342, EC 1.1.1.37). Catalysed by malate dehydrogenase: QR42_12885.

Reaction sequence 21:
Step 1: Chorismate <=> Prephenate (R01715, EC 5.4.99.5). Catalysed by chorismate mutase: QR42_10140; chorismate mutase: QR42_12300; 3-deoxy-7-phosphoheptulonate synthase / chorismate mutase: QR42_13220.
Step 2: Prephenate <=> Phenylpyruvate. Prephenate <=> Phenylpyruvate + H2O + CO2 (R01373, EC 4.2.1.51). Catalysed by prephenate dehydratase: QR42_12295.
Step 3: Phenylpyruvate <=> L-Phenylalanine. L-Phenylalanine + 2-Oxoglutarate <=> Phenylpyruvate + L-Glutamate (R00694, EC 2.6.1.9). Catalysed by histidinol-phosphate aminotransferase: QR42_10105.

Further reactions:
* trans,trans-Farnesyl diphosphate <=> Presqualene diphosphate. 2 trans,trans-Farnesyl diphosphate <=> Diphosphate + Presqualene diphosphate (R00702, EC 2.5.1.96). Catalysed by 4,4'-diapophytoene synthase: QR42_05250.
* 3-Oxo-OPC8-CoA <=> OPC6-CoA. OPC6-CoA + Acetyl-CoA <=> CoA + 3-Oxo-OPC8-CoA (R07891, EC 2.3.1.16). Catalysed by acetyl-CoA acyltransferase: QR42_14895.
* 3-Oxo-OPC6-CoA <=> OPC4-CoA. OPC4-CoA + Acetyl-CoA <=> CoA + 3-Oxo-OPC6-CoA (R07895, EC 2.3.1.16). Catalysed by acetyl-CoA acyltransferase: QR42_14895.
* 3-Oxo-OPC4-CoA <=> (+)-7-Isojasmonic acid CoA. (+)-7-Isojasmonic acid CoA + Acetyl-CoA <=> CoA + 3-Oxo-OPC4-CoA (R07899, EC 2.3.1.16). Catalysed by acetyl-CoA acyltransferase: QR42_14895.
* 15-cis-Phytoene <=> all-trans-Phytofluene. 15-cis-Phytoene + Acceptor <=> all-trans-Phytofluene + Reduced acceptor (R09692, EC 1.3.99.28, 1.3.99.29, 1.3.99.31). Catalysed by phytoene desaturase: QR42_05245.
* all-trans-Phytofluene <=> all-trans-zeta-Carotene. all-trans-Phytofluene + Acceptor <=> all-trans-zeta-Carotene + Reduced acceptor (R04787, EC 1.3.99.28, 1.3.99.29, 1.3.99.31). Catalysed by phytoene desaturase: QR42_05245.
* all-trans-zeta-Carotene <=> all-trans-Neurosporene. all-trans-zeta-Carotene + Reduced acceptor + Oxygen <=> all-trans-Neurosporene + 2 H2O + Acceptor (R04798, EC 1.3.99.26, 1.3.99.28, 1.3.99.31). Catalysed by phytoene desaturase: QR42_05245.
* all-trans-Neurosporene <=> Lycopene. all-trans-Neurosporene + Reduced acceptor + Oxygen <=> Lycopene + Acceptor + 2 H2O (R04800, EC 1.3.99.26, 1.3.99.31). Catalysed by phytoene desaturase: QR42_05245.
* Acetyl-CoA <=> Acetoacetyl-CoA. 2 Acetyl-CoA <=> CoA + Acetoacetyl-CoA (R00238, EC 2.3.1.16, 2.3.1.9). Catalysed by acetyl-CoA C-acetyltransferase: QR42_12030, QR42_16885; acetyl-CoA acyltransferase: QR42_14895.
* Glycolate + Oxygen <=> Glyoxylate + Hydrogen peroxide (R00475, EC 1.1.3.15). Catalysed by glycolate dehydrogenase FAD-linked subunit: QR42_09125; glycolate dehydrogenase iron-sulfur subunit: QR42_09130.
* Hydrogen peroxide <=> Oxygen. 2 Hydrogen peroxide <=> Oxygen + 2 H2O (R00009, EC 1.11.1.6). Catalysed by catalase: QR42_04645, QR42_18570.
* Glycine <=> L-Serine. 5,10-Methylenetetrahydrofolate + Glycine + H2O <=> Tetrahydrofolate + L-Serine (R00945, EC 2.1.2.1). Catalysed by glycine hydroxymethyltransferase: QR42_02335, QR42_16740.
* Hydroxypyruvate <=> D-Glycerate. D-Glycerate + NAD+ <=> Hydroxypyruvate + NADH + H+ (R01388, EC 1.1.1.26, 1.1.1.81). Catalysed by glyoxylate reductase: QR42_14630; glyoxylate/hydroxypyruvate/2-ketogluconate reductase: QR42_15655.
* Hydroxypyruvate <=> D-Glycerate. D-Glycerate + NADP+ <=> Hydroxypyruvate + NADPH + H+ (R01392, EC 1.1.1.79, 1.1.1.81). Catalysed by glyoxylate/hydroxypyruvate/2-ketogluconate reductase: QR42_15655.
* Glycine <=> Ammonia. Glycine + Tetrahydrofolate + NAD+ <=> 5,10-Methylenetetrahydrofolate + Ammonia + CO2 + NADH + H+ (R01221, EC 1.4.1.27). Catalysed by glycine cleavage system P protein (glycine dehydrogenase) subunit 1: QR42_11060; glycine cleavage system P protein (glycine dehydrogenase) subunit 2: QR42_11055; dihydrolipoyl dehydrogenase: acoL (QR42_02685), QR42_05890, QR42_06085, QR42_06935, QR42_10845; glycine cleavage system T protein (aminomethyltransferase): QR42_11065; glycine cleavage system H protein: QR42_14880.
* 2-Methoxy-6-all-trans-polyprenyl-1,4-benzoquinol <=> 5-Methoxy-2-methyl-3-(all-trans-polyprenyl)benzene-1,4-diol. S-Adenosyl-L-methionine + 2-Methoxy-6-all-trans-polyprenyl-1,4-benzoquinol <=> S-Adenosyl-L-homocysteine + 5-Methoxy-2-methyl-3-(all-trans-polyprenyl)benzene-1,4-diol (R09737, EC 2.1.1.201). Catalysed by demethylmenaquinone methyltransferase / 2-methoxy-6-polyprenyl-1,4-benzoquinol methylase: QR42_10170.
* D-Fructose 6-phosphate <=> D-Mannose 6-phosphate. D-Mannose 6-phosphate <=> D-Fructose 6-phosphate (R00772, EC 5.3.1.8). Catalysed by mannose-6-phosphate isomerase: QR42_16260.
* Anthraniloyl-CoA <=> 2-Methylquinolin-4-ol. Anthraniloyl-CoA + 2 Malonyl-CoA <=> 2-Methylquinolin-4-ol + 3 CO2 + 3 CoA (R12049, EC 2.3.1.-). Catalysed by acyl carrier protein: QR42_07615.
* Indoleglycerol phosphate <=> Indole. Indoleglycerol phosphate <=> Indole + D-Glyceraldehyde 3-phosphate (R02340, EC 4.2.1.20). Catalysed by tryptophan synthase alpha chain: QR42_10110; tryptophan synthase beta chain: QR42_10115.
* L-Methionine <=> S-Adenosyl-L-methionine. Orthophosphate + Diphosphate + S-Adenosyl-L-methionine <=> ATP + L-Methionine + H2O (R00177, EC 2.5.1.6). Catalysed by S-adenosylmethionine synthetase: QR42_13565.
* L-4-Hydroxyphenylglycine + L-Arginine + L-Serine <=> Nocardicin G. 5 ATP + 3 L-4-Hydroxyphenylglycine + L-Arginine + L-Serine + H2O <=> 5 AMP + 5 Diphosphate + Nocardicin G + L-4-Hydroxyphenylglycyl-L-arginine (R10880). Catalysed by MbtH protein: QR42_18510.
* Fe-coproporphyrin III <=> Heme. Fe-coproporphyrin III + 2 Hydrogen peroxide <=> Heme + 2 CO2 + 4 H2O (R11522, EC 1.3.98.5). Catalysed by hydrogen peroxide-dependent heme synthase: QR42_17140.
* L-Arogenate <=> L-Phenylalanine. L-Arogenate <=> L-Phenylalanine + H2O + CO2 (R00691, EC 4.2.1.51). Catalysed by prephenate dehydratase: QR42_12295.
* Cadaverine => N-Hydroxycadaverine. Cadaverine + FADH2 + Oxygen <=> N-Hydroxycadaverine + FAD + H2O (R13598, EC 1.14.13.-). Catalysed by putrescine/cadaverine/1,3-diaminopropane N-hydroxylase: QR42_04850, QR42_05305.
* Presqualene diphosphate <=> 4,4'-Diapophytoene. Presqualene diphosphate <=> 4,4'-Diapophytoene + Diphosphate (R09793, EC 2.5.1.96). Catalysed by 4,4'-diapophytoene synthase: QR42_05250.
* 4,4'-Diapophytoene <=> 4,4'-Diaponeurosporene. 4,4'-Diapophytoene + 3 FAD <=> 4,4'-Diaponeurosporene + 3 FADH2 (R07653, EC 1.3.8.2). Catalysed by 4,4'-diapophytoene desaturase: QR42_05240.
* trans,trans-Farnesyl diphosphate <=> di-trans,poly-cis-Undecaprenyl diphosphate. trans,trans-Farnesyl diphosphate + 8 Isopentenyl diphosphate <=> di-trans,poly-cis-Undecaprenyl diphosphate + 8 Diphosphate (R06447, EC 2.5.1.31). Catalysed by undecaprenyl diphosphate synthase: QR42_07920.
* trans,trans-Farnesyl diphosphate <=> all-trans-Heptaprenyl diphosphate. trans,trans-Farnesyl diphosphate + 4 Isopentenyl diphosphate <=> all-trans-Heptaprenyl diphosphate + 4 Diphosphate (R09247, EC 2.5.1.30). Catalysed by heptaprenyl diphosphate synthase component 1: QR42_10175; heptaprenyl diphosphate synthase component 2: QR42_10165.
* Acyl-carrier protein + Malonyl-CoA <=> Malonyl-[acyl-carrier protein]. Malonyl-CoA + Acyl-carrier protein <=> CoA + Malonyl-[acyl-carrier protein] (R01626, EC 2.3.1.39). Catalysed by [acyl-carrier-protein] S-malonyltransferase: QR42_07605.
* Acetyl-CoA <=> Malonyl-CoA. ATP + Acetyl-CoA + HCO3- <=> ADP + Orthophosphate + Malonyl-CoA (R00742, EC 6.4.1.2). Catalysed by acetyl-CoA carboxylase, biotin carboxylase subunit: QR42_09085, QR42_10950; acetyl-CoA carboxylase carboxyl transferase subunit alpha: QR42_05790, QR42_12925; acetyl-CoA carboxylase carboxyl transferase subunit beta: QR42_12930; acetyl-CoA carboxylase biotin carboxyl carrier protein: QR42_09080, QR42_10955.
* Acetaldehyde <=> Acetate. Acetaldehyde + NAD+ + H2O <=> Acetate + NADH + H+ (R00710, EC 1.2.1.3). Catalysed by aldehyde dehydrogenase (NAD+): QR42_09040, QR42_09450, QR42_17275.
* Acetate <=> Acetyl-CoA. ATP + Acetate + CoA <=> AMP + Diphosphate + Acetyl-CoA (R00235, EC 6.2.1.1). Catalysed by acetyl-CoA synthetase: QR42_09060, QR42_13115, QR42_13195.
* Propanoyl-CoA + Acetyl-CoA <=> 2-Methylacetoacetyl-CoA. Propanoyl-CoA + Acetyl-CoA <=> CoA + 2-Methylacetoacetyl-CoA (R00927, EC 2.3.1.16). Catalysed by acetyl-CoA acyltransferase: QR42_14895.
* Malonyl-CoA <=> Dodecanoyl-[acyl-carrier protein]. Malonyl-CoA + Acetyl-CoA <=> Dodecanoyl-[acyl-carrier protein] (R11671). Catalysed by 3-oxoacyl-[acyl-carrier protein] reductase: QR42_06090, QR42_06095, QR42_06590, QR42_07610, fabG (QR42_08180), fabG (QR42_12980); enoyl-[acyl-carrier protein] reductase I: QR42_05680; [acyl-carrier-protein] S-malonyltransferase: QR42_07605.
* Oxaloacetate <=> Phosphoenolpyruvate. ATP + Oxaloacetate <=> ADP + Phosphoenolpyruvate + CO2 (R00341, EC 4.1.1.49). Catalysed by phosphoenolpyruvate carboxykinase (ATP): QR42_13570.
* sn-Glycerol 1-phosphate <=> Heptaprenylglyceryl phosphate. sn-Glycerol 1-phosphate + all-trans-Heptaprenyl diphosphate <=> Heptaprenylglyceryl phosphate + Diphosphate (R12699, EC 2.5.1.-). Catalysed by heptaprenylglyceryl phosphate synthase: QR42_03345.
* Heptaprenylglycerol <=> Diacetylheptaprenylglycerol. Heptaprenylglycerol + 2 Acetyl-CoA <=> Diacetylheptaprenylglycerol + 2 CoA (R12701, EC 2.3.1.-). Catalysed by heptaprenylglycerol acetyltransferase: QR42_15770.
* Pyruvate <=> Phosphoenolpyruvate. ATP + Pyruvate <=> ADP + Phosphoenolpyruvate (R00200, EC 2.7.1.40). Catalysed by pyruvate kinase: QR42_12915.
* Pyruvate <=> Acetyl-CoA. Pyruvate + CoA + NAD+ <=> Acetyl-CoA + CO2 + NADH + H+ (R00209, EC 1.2.1.104). Catalysed by pyruvate dehydrogenase E1 component subunit alpha: QR42_06920; pyruvate dehydrogenase E1 component subunit beta: QR42_06925; dihydrolipoyl dehydrogenase: acoL, QR42_05890, QR42_06085, QR42_06935, QR42_10845; pyruvate dehydrogenase E2 component (dihydrolipoyllysine-residue acetyltransferase): QR42_02680, QR42_06080, QR42_06930.
* L-Tyrosine <=> 3-(4-Hydroxyphenyl)pyruvate. L-Tyrosine + 2-Oxoglutarate <=> 3-(4-Hydroxyphenyl)pyruvate + L-Glutamate (R00734, EC 2.6.1.9). Catalysed by histidinol-phosphate aminotransferase: QR42_10105.
* Dimethylallyl diphosphate <=> tRNA containing 6-isopentenyladenosine. Dimethylallyl diphosphate + tRNA adenine <=> Diphosphate + tRNA containing 6-isopentenyladenosine (R01122, EC 2.5.1.75). Catalysed by tRNA dimethylallyltransferase: QR42_08340.
* Dimethylallyl diphosphate <=> 1-Hydroxy-2-methyl-2-butenyl 4-diphosphate. Dimethylallyl diphosphate + 2 Oxidized ferredoxin + H2O <=> 1-Hydroxy-2-methyl-2-butenyl 4-diphosphate + 2 Reduced ferredoxin + 2 H+ (R08210, EC 1.17.7.4). Catalysed by 4-hydroxy-3-methylbut-2-en-1-yl diphosphate reductase: QR42_11355.
* Menaquinone <=> Menaquinol. Menaquinone + H+ + NADH <=> Menaquinol + NAD+ (R02964, EC 1.6.5.2). Catalysed by NAD(P)H dehydrogenase (quinone): QR42_02190, QR42_08760, QR42_13095; NAD(P)H dehydrogenase (quinone): QR42_04495, QR42_18575; NAD(P)H dehydrogenase (quinone): QR42_08545.
* Isochorismate <=> (2S,3S)-2,3-Dihydro-2,3-dihydroxybenzoate. Isochorismate + H2O <=> (2S,3S)-2,3-Dihydro-2,3-dihydroxybenzoate + Pyruvate (R03037, EC 3.3.2.1). Catalysed by bifunctional isochorismate lyase / aryl carrier protein: QR42_18500.
* (2S,3S)-2,3-Dihydro-2,3-dihydroxybenzoate <=> 2,3-Dihydroxybenzoate. (2S,3S)-2,3-Dihydro-2,3-dihydroxybenzoate + NAD+ <=> 2,3-Dihydroxybenzoate + NADH + H+ (R01505, EC 1.3.1.28). Catalysed by 2,3-dihydro-2,3-dihydroxybenzoate dehydrogenase: QR42_18485.
* 2,3-Dihydroxybenzoate <=> Enterochelin. 6 ATP + 3 2,3-Dihydroxybenzoate + 3 L-Serine <=> Enterochelin + 6 AMP + 6 Diphosphate (R07644, EC 6.3.2.14). Catalysed by bifunctional isochorismate lyase / aryl carrier protein: QR42_18500; 2,3-dihydroxybenzoate---[aryl-carrier protein] ligase: entE (QR42_18495).
* Phylloquinol <=> Phylloquinone. Phylloquinone + NADH + H+ <=> Phylloquinol + NAD+ (R03816, EC 1.6.5.2). Catalysed by NAD(P)H dehydrogenase (quinone): QR42_02190, QR42_08760, QR42_13095; NAD(P)H dehydrogenase (quinone): QR42_04495, QR42_18575; NAD(P)H dehydrogenase (quinone): QR42_08545.
* (S)-2-Acetolactate <=> (R)-Acetoin. (S)-2-Acetolactate <=> (R)-Acetoin + CO2 (R02948, EC 4.1.1.5). Catalysed by acetolactate decarboxylase: QR42_16440.
* L-Valine <=> 3-Methyl-2-oxobutanoic acid. L-Valine + H2O + NAD+ <=> 3-Methyl-2-oxobutanoic acid + Ammonia + NADH + H+ (R01434, EC 1.4.1.9). Catalysed by leucine dehydrogenase: QR42_10855.
* L-Isoleucine <=> (S)-3-Methyl-2-oxopentanoic acid. L-Isoleucine + NAD+ + H2O <=> (S)-3-Methyl-2-oxopentanoic acid + Ammonia + NADH + H+ (R02196, EC 1.4.1.9). Catalysed by leucine dehydrogenase: QR42_10855.
* 2-Oxoglutarate <=> Succinyl-CoA. 2-Oxoglutarate + CoA + NAD+ <=> Succinyl-CoA + CO2 + NADH + H+ (R08549, EC 1.2.1.105). Catalysed by 2-oxoglutarate dehydrogenase E1 component: QR42_09475; dihydrolipoyl dehydrogenase: acoL, QR42_05890, QR42_06085, QR42_06935, QR42_10845; 2-oxoglutarate dehydrogenase E2 component (dihydrolipoamide succinyltransferase): QR42_09470.
* L-Glutamate <=> 2-Oxoglutarate. 2 L-Glutamate + NADP+ <=> L-Glutamine + 2-Oxoglutarate + NADPH + H+ (R00114, EC 1.4.1.13). Catalysed by glutamate synthase (NADPH) large chain: QR42_09245; glutamate synthase (NADPH) small chain: QR42_09240.
* L-Glutamate <=> L-Glutamyl 5-phosphate. ATP + L-Glutamate <=> ADP + L-Glutamyl 5-phosphate (R00239, EC 2.7.2.11). Catalysed by glutamate 5-kinase: QR42_06230, QR42_09280.
* L-Glutamate <=> N-Acetyl-L-glutamate. Acetyl-CoA + L-Glutamate <=> CoA + N-Acetyl-L-glutamate (R00259, EC 2.3.1.1). Catalysed by glutamate N-acetyltransferase / amino-acid N-acetyltransferase: QR42_05405.
* N-Acetyl-L-glutamate <=> N-Acetyl-L-glutamate 5-phosphate. ATP + N-Acetyl-L-glutamate <=> ADP + N-Acetyl-L-glutamate 5-phosphate (R02649, EC 2.7.2.8). Catalysed by acetylglutamate kinase: QR42_05410.
* L-Glutamate + L-Aspartate 4-semialdehyde <=> 2-Oxoglutarate + L-2,4-Diaminobutanoate (R06977, EC 2.6.1.76). Catalysed by diaminobutyrate-2-oxoglutarate transaminase: QR42_05285.
* Links L-2,4-Diaminobutanoate and 1,3-Diaminopropane. L-2,4-Diaminobutanoate <=> 1,3-Diaminopropane + CO2 (R07650, EC 4.1.1.86). Catalysed by L-2,4-diaminobutyrate decarboxylase: QR42_03760, QR42_05290.
* Uroporphyrinogen I <=> Coproporphyrinogen I. Uroporphyrinogen I <=> Coproporphyrinogen I + 4 CO2 (R04972, EC 4.1.1.37). Catalysed by uroporphyrinogen decarboxylase: QR42_04995.
* Coproporphyrinogen III <=> Coproporphyrin III. Coproporphyrinogen III + 3 Oxygen <=> Coproporphyrin III + 3 Hydrogen peroxide (R04178, EC 1.3.3.15). Catalysed by protoporphyrinogen/coproporphyrinogen III oxidase: QR42_05005.
* Heme <=> Heme O. Heme + H2O + trans,trans-Farnesyl diphosphate <=> Heme O + Diphosphate (R07411, EC 2.5.1.141). Catalysed by heme o synthase: QR42_07065, QR42_11885.
* Heme O <=> Heme A. Heme O + H2O + 2 Acceptor <=> Heme A + 2 Reduced acceptor (R07412, EC 1.17.99.9). Catalysed by heme a synthase: QR42_07060.
* 3-Phospho-D-glycerate <=> 3-Phospho-D-glyceroyl phosphate. ATP + 3-Phospho-D-glycerate <=> ADP + 3-Phospho-D-glyceroyl phosphate (R01512, EC 2.7.2.3). Catalysed by phosphoglycerate kinase: pgk (QR42_15400).
* 3-Phospho-D-glycerate <=> 3-Phosphonooxypyruvate. 3-Phospho-D-glycerate + NAD+ <=> 3-Phosphonooxypyruvate + NADH + H+ (R01513, EC 1.1.1.95). Catalysed by D-3-phosphoglycerate dehydrogenase / 2-oxoglutarate reductase: QR42_10330.
* L-Serine <=> Pyruvate. L-Serine <=> Pyruvate + Ammonia (R00220, EC 4.3.1.17, 4.3.1.19). Catalysed by L-serine dehydratase: QR42_07580, QR42_07585; threonine dehydratase: QR42_09715.
* L-Serine <=> O-Phospho-L-serine. O-Phospho-L-serine + H2O <=> L-Serine + Orthophosphate (R00582, EC 3.1.3.3). Catalysed by phosphoserine phosphatase: QR42_12800.
* O-Phospho-L-serine <=> 3-Phosphonooxypyruvate. O-Phospho-L-serine + 2-Oxoglutarate <=> 3-Phosphonooxypyruvate + L-Glutamate (R04173, EC 2.6.1.52). Catalysed by phosphoserine aminotransferase: QR42_04950.
* L-Cystathionine <=> L-Cysteine. L-Cystathionine + H2O <=> L-Cysteine + Ammonia + 2-Oxobutanoate (R01001, EC 4.4.1.1). Catalysed by cystathionine gamma-lyase / homocysteine desulfhydrase: QR42_11960.
* L-Cystathionine <=> L-Homocysteine. L-Cystathionine + H2O <=> L-Homocysteine + Ammonia + Pyruvate (R01286, EC 4.4.1.13). Catalysed by cysteine-S-conjugate beta-lyase: QR42_05765; cysteine-S-conjugate beta-lyase: QR42_14270.
* L-Homocysteine <=> L-Methionine. 5-Methyltetrahydrofolate + L-Homocysteine <=> Tetrahydrofolate + L-Methionine (R00946, EC 2.1.1.13). Catalysed by 5-methyltetrahydrofolate--homocysteine methyltransferase: QR42_05320; methionine synthase / methylenetetrahydrofolate reductase (NADH): QR42_05325.
* 2-(2'-Methylthio)ethylmalic acid <=> 3-(2'-Methylthio)ethylmalic acid (R08620, EC 4.2.1.170). Catalysed by 3-isopropylmalate/(R)-2-methylmalate dehydratase large subunit: QR42_12480.
* 2-Oxo-5-methylthiopentanoic acid <=> Homomethionine. 2-Oxo-5-methylthiopentanoic acid + L-Amino acid <=> Homomethionine + 2-Oxo acid (R08622, EC 2.6.1.-). Catalysed by branched-chain amino acid aminotransferase: QR42_12510, QR42_17535.
* L-Homocysteine <=> L-Methionine. 5-Methyltetrahydropteroyltri-L-glutamate + L-Homocysteine <=> Tetrahydropteroyltri-L-glutamate + L-Methionine (R04405, EC 2.1.1.14). Catalysed by 5-methyltetrahydropteroyltriglutamate--homocysteine methyltransferase: QR42_06270.
* L-Homocysteine <=> L-Methionine. S-Methyl-L-methionine + L-Homocysteine <=> 2 L-Methionine (R11063, EC 2.1.1.10). Catalysed by homocysteine S-methyltransferase: mmuM (QR42_01415).
* D-Glycerate <=> 2-Phospho-D-glycerate. D-Glycerate + ATP <=> 2-Phospho-D-glycerate + ADP (R08572, EC 2.7.1.165). Catalysed by glycerate 2-kinase: QR42_18115.
* 2-Phospho-D-glycerate <=> Phosphoenolpyruvate. 2-Phospho-D-glycerate <=> Phosphoenolpyruvate + H2O (R00658, EC 4.2.1.11). Catalysed by enolase 1/2/3: eno (QR42_15385).
* 2-Phospho-D-glycerate <=> 3-Phospho-D-glycerate (R01518, EC 5.4.2.11, 5.4.2.12). Catalysed by 2,3-bisphosphoglycerate-dependent phosphoglycerate mutase: QR42_04350; 2,3-bisphosphoglycerate-independent phosphoglycerate mutase: QR42_15390.
* Ammonia <=> L-Glutamine. L-Glutamine + H2O <=> L-Glutamate + Ammonia (R00256, EC 3.5.1.2, 6.3.5.5). Catalysed by glutaminase: QR42_01510, QR42_07035; carbamoyl-phosphate synthase large subunit: QR42_05425, QR42_07415; carbamoyl-phosphate synthase small subunit: QR42_05420, QR42_07410; phosphoribosylformylglycinamidine synthase subunit PurQ / glutaminase: QR42_03245.
* L-Proline <=> (S)-1-Pyrroline-5-carboxylate. L-Proline + NAD+ <=> (S)-1-Pyrroline-5-carboxylate + NADH + H+ (R01248, EC 1.5.1.2). Catalysed by pyrroline-5-carboxylate reductase: QR42_09285, QR42_10670.
* L-Proline <=> (S)-1-Pyrroline-5-carboxylate. L-Proline + NADP+ <=> (S)-1-Pyrroline-5-carboxylate + NADPH + H+ (R01251, EC 1.5.1.2). Catalysed by pyrroline-5-carboxylate reductase: QR42_09285, QR42_10670.
* L-Proline <=> (S)-1-Pyrroline-5-carboxylate. L-Proline + Quinone <=> (S)-1-Pyrroline-5-carboxylate + Hydroquinone (R01253, EC 1.5.5.2). Catalysed by proline dehydrogenase: QR42_01855.
* ATP + Glycerol <=> ADP + sn-Glycerol 3-phosphate (R00847, EC 2.7.1.30). Catalysed by glycerol kinase: glpK (QR42_04605).
* Links D-Glyceraldehyde and D-Glycerate. D-Glyceraldehyde + NAD+ + H2O <=> D-Glycerate + NADH + H+ (R01752, EC 1.2.1.3). Catalysed by aldehyde dehydrogenase (NAD+): QR42_09040, QR42_09450, QR42_17275.

This pathway is Biosynthesis of secondary metabolites - Bacillus sp. WP8.
KEGG pathway bacw01110
